AGORA2 Streptococcus mutans TCI 294: Reactions with no subsystem
Organism: Streptococcus mutans TCI 294
12 reactions and 14 genes.

- ADP [cytosol] + 4 H+ [extracellular space] + phosphate [cytosol] => ATP [cytosol] + H2O [cytosol] + 3 H+ [cytosol]. ATP synthase (four protons for one ATP) (EC 3.6.3.14), encoded by KCE_RS0106825 and unknown genes and KCE_RS0106840 and (KCE_RS0106820 or I6L88_RS02085) and KCE_RS0106835 and unknown gene and KCE_RS0106830. MetaNetX MNXR81785.
- 2 H+ [cytosol] + 0.5 O2 [cytosol] + Ubiquinol-8 [cytosol] => H2O [cytosol] + 2 H+ [extracellular space] + Ubiquinone-8 [cytosol]. cytochrome oxidase bd (ubiquinol-8: 2 protons) (EC 1.10.3.14), encoded by KCE_RS0105245 and unknown genes and KCE_RS0105240 and unknown genes. MetaNetX MNXR55178.
- 2 Fe2+ + H+ + NAD+ <=> 2 Fe3+ + NADH in the cytosol. Fe2 NAD oxidoreductase, encoded by KCE_RS0102440. MetaNetX MNXR7459.
- 0.0079397 10-Formyltetrahydrofolate + 0.0079397 2-Demethylmenaquinone 8 + 0.0079397 5-Methyltetrahydrofolate + 0.0079397 acyl carrier protein + 0.0018061 Peptidoglycan polymer (n subunits) + 0.0079397 Adenosylcobalamin + 0.0018061 Anteisoheptadecanoyllipoteichoic acid (n=24), linked, unsubstituted + 0.0018061 Anteisoheptadecanoyllipoteichoic acid (n=24), linked, N-acetyl-D-glucosamine + 0.0018061 Anteisoheptadecanoyllipoteichoic acid (n=24), linked, D-alanine substituted + 0.0018061 Anteisoheptadecanoyllipoteichoic acid (n=24), linked, glucose substituted + 0.26756 L-alanine + 0.0079397 S-Adenosyl-L-methionine + 0.1934 L-arginine + 0.14833 L-asparagine + 0.14833 L-aspartate + 41.2914 ATP + 0.0079397 calcium(2+) + 0.0079397 Chloride + 0.0085871 cardiolipin (tetraoctadecanoyl, n-C18:0) + 0.0085871 cardiolipin (14-methyl-hexadecanoyl, anteiso-C17) + 0.0085871 cardiolipin (15-methyl-hexadecanoyl, iso-C17) + 0.0079397 CoA + 0.0079397 Co2+ + 0.026124 CTP + 0.0079397 Cu2+ + 0.056954 L-cysteine + 0.016986 dATP + 0.0098908 dCTP + 0.0098908 dGTP + DNA replication + 0.016986 dTTP + 0.0079397 FAD + 0.0079397 Fe2+ + 0.0079397 Fe3+ + 0.261 L-glutamine + 0.261 L-glutamate + 0.40933 Glycine + 0.0018061 glycerol teichoic acid (n=45), linked, unsubstituted + 0.0018061 glycerol teichoic acid (n=45), linked, D-ala substituted + 0.0018061 glycerol teichoic acid (n=45), linked, glucose substituted + 0.0079397 Reduced glutathione + 0.042403 GTP + 41.257 H+ + 0.081948 L-histidine + 0.0018061 Isoheptadecanoyllipoteichoic acid (n=24), linked, unsubstituted + 0.0018061 Isoheptadecanoyllipoteichoic acid (n=24), linked, N-acetyl-D-glucosamine + 0.0018061 Isoheptadecanoyllipoteichoic acid (n=24), linked, D-alanine substituted + 0.0018061 Isoheptadecanoyllipoteichoic acid (n=24), linked, glucose substituted + 0.27043 L-isoleucine + 0.0079397 potassium + 0.34746 L-leucine + 0.3237 L-lysine + 0.1135 L-methionine + 0.0079397 magnesium + 0.0079397 Mn2+ + 0.0079397 Menaquinone 8 + 0.0079397 NAD+ + 0.0079397 NADP+ + 0.0085871 phosphatidylethanolamine (dioctadecanoyl, n-C18:0) + 0.0085871 Phosphatidylethanolamine (14-methyl-hexadecanoyl, anteiso-C17) + 0.0085871 Phosphatidylethanolamine (15-methyl-hexadecanoyl, iso-C17) + 0.0085871 Phosphatidylglycerol (dioctadecanoyl, n-C18:0) + 0.0085871 Phosphatidylglycerol (14-methyl-hexadecanoyl, anteiso-C17) + 0.0085871 Phosphatidylglycerol (15-methyl-hexadecanoyl, iso-C17) + 0.17619 L-phenylalanine + 0.0079397 Protoheme + 0.16103 L-proline + Protein biosynthesis + 0.0079397 Putrescine + 0.0079397 Pyridoxal 5-phosphate + 0.0079397 Ubiquinone-8 + 0.0079397 Riboflavin + RNA transcription + 0.21675 L-serine + 0.0079397 Siroheme + 0.0079397 sulfate + 0.0079397 Spermidine + 0.0018061 Stearoyllipoteichoic acid (n=24), linked, unsubstituted + 0.0018061 Stearoyllipoteichoic acid (n=24), linked, N-acetyl-D-glucosamine + 0.0018061 Stearoyllipoteichoic acid (n=24), linked, D-alanine substituted + 0.0018061 Stearoyllipoteichoic acid (n=24), linked, glucose substituted + 0.0018061 minor teichoic acid (acetylgalactosamine glucose phosphate, n=30) + 0.0079397 5,6,7,8-Tetrahydrofolate + 0.0079397 Thiamine diphosphate + 0.18684 L-threonine + 0.054496 L-tryptophan + 0.11104 L-tyrosine + 0.0018061 Undecaprenyl diphosphate + 0.028225 UTP + 0.30772 L-valine + 0.0079397 Zinc => 0.0072242 Peptidoglycan polymer (n-1 subunits) + 41.257 ADP + 0.0079397 apoprotein + Produced biomass + 0.0079397 Cobinamide + 0.0079397 5,6-Dimethylbenzimidazole + 45.354 H2O + 41.2491 phosphate + 0.1849 Diphosphate in the cytosol. bio1, no gene assigned.
- H+ + NADH + Riboflavin => NAD+ + Reduced riboflavin in the cytosol. flavin reductase (NAD) (EC 1.5.1.36, 1.5.1.41), encoded by KCE_RS0102580. MetaNetX MNXR82867.
- Reduced ferredoxin + NADP+ <=> Oxidized ferredoxin + H+ + NADPH in the cytosol. ferredoxin oxidoreductase (EC 1.18.1.2), encoded by WP_002271153.1. MetaNetX MNXR2293.
- H+ + Menaquinone 8 + NADH => Menaquinol 8 + NAD+ in the cytosol. NADH dehydrogenase (menaquinone-8 & 0 protons) (EC 1.6.5.3), encoded by I6L88_RS06350 or WP_019321170.1. MetaNetX MNXR83428.
- H+ + NADH + Ubiquinone-8 => NAD+ + Ubiquinol-8 in the cytosol. NADH dehydrogenase (ubiquinone-8 ) (EC 1.6.5.3), encoded by I6L88_RS06350 or WP_019321170.1. MetaNetX MNXR83430.
- 4.5 H+ [cytosol] + NADH [cytosol] + Ubiquinone-8 [cytosol] => 3.5 H+ [extracellular space] + NAD+ [cytosol] + Ubiquinol-8 [cytosol]. NADH dehydrogenase (ubiquinone-8 & 3.5 protons) (EC 1.6.5.3), encoded by WP_019321233.1. MetaNetX MNXR83431.
- 3 H+ [cytosol] + Menaquinone 8 [cytosol] + NADH [cytosol] => 2 H+ [extracellular space] + Menaquinol 8 [cytosol] + NAD+ [cytosol]. NADH dehydrogenase (menaquinone-8 & 2 protons) (EC 1.6.5.3), encoded by WP_019321233.1. MetaNetX MNXR69516.
- 2-Demethylmenaquinone 8 [cytosol] + 3.8 H+ [cytosol] + NADH [cytosol] => 2-Demethylmenaquinol 8 [cytosol] + 2.8 H+ [extracellular space] + NAD+ [cytosol]. NADH dehydrogenase (demethylmenaquinone-8 & 2.8 protons) (EC 1.6.5.3), encoded by WP_019321233.1. MetaNetX MNXR69517.
- 2-Demethylmenaquinone 8 + H+ + NADH => 2-Demethylmenaquinol 8 + NAD+ in the cytosol. NADH dehydrogenase (demethylmenaquinone-8 & 0 protons) (EC 1.6.5.3), encoded by WP_019321170.1 or I6L88_RS06350. MetaNetX MNXR26765.

Genes: KCE_RS0106825, KCE_RS0106840, KCE_RS0106820, I6L88_RS02085, KCE_RS0106835, KCE_RS0106830, KCE_RS0105245, KCE_RS0105240, KCE_RS0102440, KCE_RS0102580, WP_002271153.1, I6L88_RS06350, WP_019321170.1, WP_019321233.1